Fructose and mannose metabolism in an organism or community that the file does not name
Subsystem of SRR9274694.asm1 (Gibbons-Lab/2021_microbiome_course_data), a genome-scale metabolic model of an organism or community that the file does not name. It holds 8 reactions and 12 genes.
The model file names no subsystems; reactions are grouped by the subsystem or pathway that their identifiers have in BiGG, VMH, KEGG or MetaCyc, so a group may be only a fragment of its pathway.

1. A6PAG
   ATP + D-Galactose -> ADP + D-Galactose 6-phosphate + H+  (cytosol)
   Genes: k141_2540_4

2. A6PAG2
   ATP + Beta D-Galactose -> ADP + D-Galactose 6-phosphate + H+  (cytosol)
   Genes: k141_2540_4

3. CD6P
   CTP + D-Fructose 6-phosphate -> CDP + D-Fructose 1,6-bisphosphate + H+  (cytosol)
   Genes: k141_2530_68

4. D Fructose 1 phosphate D glyceraldehyde 3 phosphate lyase, EC 4.1.2.13
   D-Fructose 1-phosphate <-> Dihydroxyacetone phosphate + D-Glyceraldehyde  (cytosol)
   Genes: k141_1144_29
   Rhea 30851, 30852; KEGG R02568; MetaNetX MNXR99460

5. ID6P
   D-Fructose 6-phosphate + ITP -> D-Fructose 1,6-bisphosphate + H+ + IDP  (cytosol)
   Genes: k141_2530_68

6. Mannose 1 phosphate guanylyltransferase, EC 2.7.7.13
   GTP + H+ + D-Mannose 1-phosphate -> GDP-D-mannose + Diphosphate  (cytosol)
   Genes: k141_103_18 or k141_2782_140 or k141_2782_94 or k141_961_66
   Rhea 15229, 15230; KEGG R00885; MetaNetX MNXR101375

7. D sorbitol dehydrogenase  D fructose producing, EC 1.1.1.14, 1.1.1.15
   NAD+ + D-Sorbitol -> D-Fructose + H+ + NADH  (cytosol)
   Genes: k141_1079_66 or k141_1195_38 or k141_2511_9 or k141_346_20 or k141_479_10
   Rhea 33031, 33032; KEGG R00875; MetaNetX MNXR104283

8. UTP:D-fructose-6-phosphate 1-phosphotransferase EC:2.7.1.11
   D-Fructose 6-phosphate + UTP -> D-Fructose 1,6-bisphosphate + H+ + UDP  (cytosol)
   Genes: k141_2530_68
   MetaNetX MNXR105312

Genes: k141_2540_4, k141_2530_68, k141_1144_29, k141_103_18, k141_2782_140, k141_2782_94, k141_961_66, k141_1079_66, k141_1195_38, k141_2511_9, k141_346_20, k141_479_10